Porphyrin and chlorophyll metabolism in Lactobacillus reuteri (strain JCM 1112)
Subsystem of Path2Models BMID000000141335, a genome-scale metabolic model of Lactobacillus reuteri (strain JCM 1112). It holds 44 reactions and 45 genes.
The model assigns no subsystems; reactions are grouped by the KEGG pathway of their KEGG reaction, so a group may be only a fragment of its pathway. Arrows are two-way because the pipeline did not curate directions.

1. protoheme ferro-lyase (protoporphyrin-forming), EC 4.99.1.1
   2 H(+) + heme b ⇌ Fe(2+) + Protoporphyrin  (intracellular)
   Genes: LAR_1460 or MetaCyc_GHNR_1541_MONOMER
   KEGG R00310

2. S-Adenosyl-L-methionine:uroporphyrin-III C-methyltransferase, EC 4.99.1.4
   H(+) + 2 H(+) + siroheme ⇌ Fe(2+) + sirohydrochlorin  (intracellular)
   Genes: LAR_1592 or MetaCyc_GHNR_1673_MONOMER
   KEGG R02864

3. S-Adenosyl-L-methionine:uroporphyrin-III C-methyltransferase, EC 1.3.1.76, 2.1.1.107
   H(+) + NADH(2-) + sirohydrochlorin ⇌ NAD(+) + dihydrosirohydrochlorin  (intracellular)
   Genes: LAR_1592
   KEGG R03947

4. S-adenosyl-L-methionine:uroporphyrin-III C-methyltransferase, EC 2.1.1.107
   H(+) + 2 S-adenosyl-L-homocysteine + dihydrosirohydrochlorin ⇌ 2 S-adenosyl-L-methionine + uroporphyrinogen III(8-)  (intracellular)
   Genes: LAR_1600
   KEGG R03194

5. S-adenosyl-L-methionine:cobalt-factor-II C20-methyltransferase, EC 2.1.1.151
   H(+) + S-adenosyl-L-homocysteine + cobalt-factor III ⇌ S-adenosyl-L-methionine + cobalt-sirohydrochlorin  (intracellular)
   Genes: LAR_1598
   KEGG R05808

6. R05809, EC 2.1.1.131
   S-adenosyl-L-homocysteine + cobalt-precorrin 4 ⇌ S-adenosyl-L-methionine + cobalt-precorrin 3  (intracellular)
   Genes: LAR_1602
   KEGG R05809

7. cobalt-precorrin-4 methyltransferase, EC 2.1.1.133
   H(+) + S-adenosyl-L-homocysteine + cobalt-precorrin 5 ⇌ S-adenosyl-L-methionine + cobalt-precorrin 4  (intracellular)
   Genes: LAR_1604
   KEGG R05810

8. R07774, EC 2.1.1.-
   CO(2) + S-adenosyl-L-homocysteine + cobalt-precorrin-7 ⇌ S-adenosyl-L-methionine + cobalt-dihydro-precorrin 6  (intracellular)
   Genes: LAR_1606
   KEGG R07774

9. S-adenosyl-L-methionine:precorrin-7 C15-methyltransferase (C-12-decarboxylating), EC 2.1.1.196
   H(+) + S-adenosyl-L-homocysteine + cobalt-precorrin-8X ⇌ S-adenosyl-L-methionine + cobalt-precorrin-7  (intracellular)
   Genes: LAR_1605
   KEGG R07775

10. S-adenosyl-L-methionine:precorrin-4 C20-methyltransferase, EC 2.1.1.130
   H(+) + precorrin-3A(7-) + S-adenosyl-L-homocysteine ⇌ S-adenosyl-L-methionine + dihydrosirohydrochlorin  (intracellular)
   Genes: LAR_1598
   KEGG R03948

11. S-adenosyl-L-methionine:precorrin-3B C17-methyltransferase, EC 2.1.1.131
   2 H(+) + precorrin-4(8-) + S-adenosyl-L-homocysteine ⇌ precorrin-3B(7-) + S-adenosyl-L-methionine  (intracellular)
   Genes: LAR_1602
   KEGG R05180

12. S-adenosyl-L-methionine:precorrin-4 C11 methyltransferase, EC 2.1.1.133
   H(+) + precorrin-5(8-) + S-adenosyl-L-homocysteine ⇌ precorrin-4(8-) + S-adenosyl-L-methionine  (intracellular)
   Genes: LAR_1604 or MetaCyc_GHNR_1685_MONOMER
   KEGG R05181

13. S-adenosyl-L-methionine:cobalt-precorrin-5B (C1)-methyltransferase, EC 2.1.1.195
   2 H(+) + S-adenosyl-L-homocysteine + cobalt-precorrin-6A ⇌ S-adenosyl-L-methionine + Cobalt-precorrin 5B  (intracellular)
   Genes: LAR_1607
   KEGG R07773

14. cobalt-precorrin 5A acylhydrolase, EC 3.7.1.12
   H(+) + acetaldehyde + Cobalt-precorrin 5B ⇌ 2 H(+) + H2O + cobalt-precorrin 5  (intracellular)
   Genes: LAR_1603
   KEGG R07772

15. R05812, EC 1.3.1.54
   H(+) + cobalt-precorrin-6A + NADPH ⇌ NADP(+) + cobalt-dihydro-precorrin 6  (intracellular)
   Genes: LAR_1601
   KEGG R05812

16. L-glutamate-semialdehyde: NADP+ oxidoreductase(L-glutamyl-tRNA(Glu)-forming), EC 1.2.1.70
   H(+) + NADPH + L-glutamyl-tRNA(Glu) ⇌ (S)-4-amino-5-oxopentanoic acid zwitterion + NADP(+) + tRNA(Glu)  (intracellular)
   Genes: LAR_1591 or MetaCyc_GHNR_1672_MONOMER
   KEGG R04109

17. (S)-4-Amino-5-oxopentanoate 4,5-aminomutase, EC 5.4.3.8
   5-aminolevulinate ⇌ (S)-4-amino-5-oxopentanoic acid zwitterion  (intracellular)
   Genes: LAR_1588 or MetaCyc_GHNR_1669_MONOMER
   KEGG R02272

18. precorrin-6Y:NADP+ oxidoreductase, EC 1.3.1.54
   H(+) + H(+) + precorrin-6A + NADPH ⇌ NADP(+) + precorrin-6B  (intracellular)
   Genes: LAR_1601
   KEGG R05150

19. L-glutamate:tRNA(Glu) ligase (AMP-forming), EC 6.1.1.17, 6.1.1.24
   ATP + L-glutamate + tRNA(Glu) ⇌ diphosphate(3-) + AMP + L-glutamyl-tRNA(Glu)  (intracellular)
   Genes: LAR_1134 or MetaCyc_GHNR_1195_MONOMER
   KEGG R05578

20. R05222, EC 2.7.7.62
   H(+) + GTP + adenosylcobinamide phosphate(1-) ⇌ diphosphate(3-) + adenosylcobinamide-GDP  (intracellular)
   Genes: LAR_1587 or MetaCyc_GHNR_1668_MONOMER
   KEGG R05222

21. R05223, EC 2.7.8.26
   H(+) + GMP(3-) + adenosylcobalamin ⇌ adenosylcobinamide-GDP + alpha-ribazole  (intracellular)
   Genes: LAR_1586 or MetaCyc_GHNR_1667_MONOMER
   KEGG R05223

22. R04594, EC 3.1.3.73
   alpha-ribazole + phosphate ⇌ alpha-ribazole 5'-phosphate(2-) + H2O  (intracellular)
   Genes: LAR_1585 or MetaCyc_GHNR_1666_MONOMER
   KEGG R04594

23. Nicotinate-nucleotide:dimethylbenzimidazole phospho-D-ribosyltransferase, EC 2.4.2.21
   H(+) + alpha-ribazole 5'-phosphate(2-) + nicotinate ⇌ 5,6-dimethylbenzimidazole + nicotinate beta-D-ribonucleotide  (intracellular)
   Genes: LAR_1583 or MetaCyc_GHNR_1664_MONOMER
   KEGG R04148

24. sirohydrochlorin cobalt-lyase, EC 4.99.1.3
   H(+) + cobalt-sirohydrochlorin ⇌ Co(2+) + sirohydrochlorin  (intracellular)
   Genes: LAR_1599
   KEGG R05807

25. hydrogenobyrinic-acid-a,c-diamide:cobalt cobalt-ligase (ADP-forming), EC 6.6.1.2
   H2O + ATP + Co(2+) + hydrogenobyrinate a,c-diamide ⇌ 3 H(+) + ADP + phosphate + cob(II)yrinic acid a,c diamide(4-)  (intracellular)
   Genes: MetaCyc_GHNR_1680_MONOMER
   KEGG R05227

26. cobyrinate:L-glutamine amido-ligase (ADP-forming), EC 6.3.5.11
   2 H(+) + 2 ADP + 2 L-glutamate + 2 phosphate + cob(II)yrinic acid a,c diamide(4-) ⇌ cob(II)yrinate(6-) + 2 H2O + 2 ATP + 2 L-glutamine zwitterion  (intracellular)
   Genes: LAR_1610
   KEGG R05815

27. R05814, EC 5.4.1.2
   cob(II)yrinate(6-) ⇌ cobalt-precorrin-8X  (intracellular)
   Genes: LAR_1608
   KEGG R05814

28. R05224, EC 6.3.5.9
   2 H2O + 2 ATP + 2 L-glutamine zwitterion + hydrogenobyrinate ⇌ 2 H(+) + 2 ADP + 2 L-glutamate + 2 phosphate + hydrogenobyrinate a,c-diamide  (intracellular)
   Genes: LAR_1610 or MetaCyc_GHNR_1691_MONOMER
   KEGG R05224

29. R05225, EC 6.3.5.10
   4 H(+) + 4 ADP + adenosylcobyrate + 4 L-glutamate + 4 phosphate ⇌ adenosylcob(III)yrinate a,c-diamide + 4 H2O + 4 ATP + 4 L-glutamine zwitterion  (intracellular)
   Genes: LAR_1593 or MetaCyc_GHNR_461_MONOMER or MetaCyc_GHNR_1674_MONOMER
   KEGG R05225

30. Hydroxymethylbilane hydro-lyase(cyclizing), EC 4.2.1.75
   H2O + uroporphyrinogen III(8-) ⇌ preuroporphyrinogen(8-)  (intracellular)
   Genes: LAR_1600
   KEGG R03165

31. porphobilinogen:(4-[2-carboxyethyl]-3-[carboxymethyl]pyrrol-2-yl)methyltransferase (hydrolysing), EC 2.5.1.61, 4.2.1.24, 4.3.1.8
   H2O + 4 porphobilinogen(1-) ⇌ 4 NH4(+) + preuroporphyrinogen(8-)  (intracellular)
   Genes: LAR_1590
   KEGG R00084

32. Uroporphyrinogen-III carboxy-lyase, EC 4.1.1.37
   4 H(+) + uroporphyrinogen III(8-) ⇌ 4 CO(2) + coproporphyrinogen III(4-)  (intracellular)
   KEGG R03197

33. Coproporphyrinogen:oxygen oxidoreductase(decarboxylating), EC 1.3.3.3
   2 H(+) + dioxygen + coproporphyrinogen III(4-) ⇌ 2 CO(2) + 2 H2O + protoporphyrinogen(2-)  (intracellular)
   KEGG R03220

34. L-threonine-O-3-phosphate carboxy-lyase, EC 4.1.1.81
   H(+) + O-phosphonato-L-threonine(2-) ⇌ CO(2) + (R)-1-ammoniopropan-2-yl phosphate(1-)  (intracellular)
   Genes: MetaCyc_GHNR_1692_MONOMER
   KEGG R06530

35. adenosylcobyric acid:(R)-1-aminopropan-2-yl phosphate ligase, EC 6.3.1.10
   H(+) + ADP + adenosylcobinamide phosphate(1-) + phosphate ⇌ (R)-1-ammoniopropan-2-yl phosphate(1-) + ATP + adenosylcobyrate  (intracellular)
   Genes: LAR_1609 or MetaCyc_GHNR_1690_MONOMER
   KEGG R06529

36. adenosylcobyric acid:(R)-1-aminopropan-2-ol ligase (ADP-forming), EC 6.3.1.10
   H(+) + adenosylcobinamide + ADP + phosphate ⇌ (2R)-2-hydroxypropylammonium + ATP + adenosylcobyrate  (intracellular)
   Genes: LAR_1609
   KEGG R07302

37. adenosylcobinamide amidohydrolase, EC 3.5.1.90
   H2O + adenosylcobinamide ⇌ (2R)-2-hydroxypropylammonium + adenosylcobyrate  (intracellular)
   Genes: LAR_1609
   KEGG R05226

38. protoporphyrinogen-IX:oxygen oxidoreductase, EC 1.3.3.4
   3 hydrogen peroxide + Protoporphyrin ⇌ protoporphyrinogen(2-) + 3 dioxygen  (intracellular)
   Genes: MetaCyc_GHNR_465_MONOMER
   KEGG R03222

39. 5-aminolevulinate hydro-lyase (adding 5-aminolevulinate and cyclizing; porphobilinogen-forming), EC 4.2.1.24
   H(+) + 2 H2O + porphobilinogen(1-) ⇌ 2 5-aminolevulinate  (intracellular)
   Genes: LAR_1589 or MetaCyc_GHNR_1670_MONOMER
   KEGG R00036

40. Precorrin 8X 11,12-methylmutase, EC 5.4.1.2
   H(+) + precorrin-8X(7-) ⇌ hydrogenobyrinate  (intracellular)
   Genes: LAR_1608 or MetaCyc_GHNR_1689_MONOMER
   KEGG R05177

41. ATP:cob(I)alamin Co-beta-adenosyltransferase, EC 2.5.1.17
   H(+) + ATP + cob(I)alamin ⇌ triphosphate(4-) + adenosylcobalamin  (intracellular)
   Genes: MetaCyc_GHNR_1694_MONOMER
   KEGG R01492

42. ATP:cobinamide Cobeta-adenosyltransferase, EC 2.5.1.17
   H(+) + cob(I)inamide + ATP ⇌ triphosphate(4-) + adenosylcobinamide  (intracellular)
   Genes: MetaCyc_GHNR_1694_MONOMER
   KEGG R07268

43. R05221, EC 2.7.1.156
   H(+) + ADP + adenosylcobinamide phosphate(1-) ⇌ ATP + adenosylcobinamide  (intracellular)
   Genes: LAR_1587 or MetaCyc_GHNR_1668_MONOMER
   KEGG R05221

44. R06558, EC 2.7.1.156
   H(+) + GTP + adenosylcobinamide ⇌ H(+) + GDP(2-) + adenosylcobinamide phosphate(1-)  (intracellular)
   Genes: LAR_1587
   KEGG R06558

Genes: LAR_1460, MetaCyc_GHNR_1541_MONOMER, LAR_1600, LAR_1590, LAR_1589, MetaCyc_GHNR_1670_MONOMER, LAR_1588, MetaCyc_GHNR_1669_MONOMER, LAR_1591, MetaCyc_GHNR_1672_MONOMER, LAR_1592, MetaCyc_GHNR_1673_MONOMER, LAR_1599, LAR_1598, LAR_1602, LAR_1604, LAR_1601, LAR_1606, LAR_1605, MetaCyc_GHNR_1685_MONOMER, LAR_1608, MetaCyc_GHNR_1689_MONOMER, LAR_1610, MetaCyc_GHNR_1691_MONOMER, LAR_1593, MetaCyc_GHNR_461_MONOMER, MetaCyc_GHNR_1674_MONOMER, LAR_1587, MetaCyc_GHNR_1668_MONOMER, LAR_1586, MetaCyc_GHNR_1667_MONOMER, LAR_1585, MetaCyc_GHNR_1666_MONOMER, LAR_1583, MetaCyc_GHNR_1664_MONOMER, LAR_1609, MetaCyc_GHNR_1690_MONOMER, LAR_1603, LAR_1607, LAR_1134, MetaCyc_GHNR_1195_MONOMER, MetaCyc_GHNR_1680_MONOMER, MetaCyc_GHNR_465_MONOMER, MetaCyc_GHNR_1694_MONOMER, MetaCyc_GHNR_1692_MONOMER